Pathway: D-Amino acid metabolism - Methylobacterium sp. NI91
KEGG pathway meni00470
Organism: Methylobacterium sp. NI91 (Prokaryotes > Bacteria > Alphaproteobacteria > Methylobacterium)
The steps and any description are KEGG's general ones. This genome's genes are matched to them by orthology.
Class: Metabolism > Metabolism of other amino acids

Reactions
* D-Ornithine <=> 5-Amino-2-oxopentanoic acid. D-Ornithine + 2-Oxo acid <=> 5-Amino-2-oxopentanoic acid + D-Amino acid (R02459, EC 2.6.1.21). Catalysed by D-alanine transaminase: GU700_04310.
* D-Arginine <=> 5-Guanidino-2-oxopentanoate. D-Arginine + 2-Oxo acid <=> 5-Guanidino-2-oxopentanoate + D-Amino acid (R02924, EC 2.6.1.21). Catalysed by D-alanine transaminase: GU700_04310.
* L-Alanine <=> D-Alanine (R00401, EC 5.1.1.1). Catalysed by alanine racemase: alr (GU700_19425).
* D-Alanine <=> Pyruvate. D-Alanine + 2-Oxoglutarate <=> Pyruvate + D-Glutamate (R01148, EC 2.6.1.21). Catalysed by D-alanine transaminase: GU700_04310.
* D-Alanine => D-Alanyl-D-alanine. ATP + 2 D-Alanine <=> ADP + Orthophosphate + D-Alanyl-D-alanine (R01150, EC 6.3.2.4). Catalysed by D-alanine-D-alanine ligase: GU700_13460.
* D-Alanine <=> Pyruvate. D-Amino acid + Pyruvate <=> 2-Oxo acid + D-Alanine (R01344, EC 2.6.1.21). Catalysed by D-alanine transaminase: GU700_04310.
* D-Glutamine => D-Glutamate. D-Glutamine + H2O <=> D-Glutamate + Ammonia (R01579, EC 3.5.1.2). Catalysed by glutaminase: GU700_10785; phosphoribosylformylglycinamidine synthase subunit PurQ / glutaminase: purQ (GU700_02510).
* D-Glutamate => UDP-N-acetylmuramoyl-L-alanyl-D-glutamate. ATP + UDP-N-acetylmuramoyl-L-alanine + D-Glutamate <=> ADP + Orthophosphate + UDP-N-acetylmuramoyl-L-alanyl-D-glutamate (R02783, EC 6.3.2.9). Catalysed by UDP-N-acetylmuramoylalanine--D-glutamate ligase: GU700_23260.
* D-Glutamate => N-Acetyl-D-glutamate. D-Glutamate + Acetyl-CoA <=> N-Acetyl-D-glutamate + CoA (R13096, EC 2.3.1.-). Catalysed by D-glutamate N-acetyltransferase: GU700_12160.
* N-Acetyl-D-glutamate <=> N-Acetyl-L-glutamate (R13097, EC 5.1.1.25). Catalysed by L-Ala-D/L-Glu epimerase / N-acetyl-D-glutamate racemase: GU700_12165.
* L-Glutamate <=> D-Glutamate (R00260, EC 5.1.1.3). Catalysed by glutamate racemase: GU700_14855.
* D-Phenylalanine <=> Phenylpyruvate. D-Phenylalanine + 2-Oxoglutarate <=> Phenylpyruvate + D-Glutamate (R01582, EC 2.6.1.21). Catalysed by D-alanine transaminase: GU700_04310.
* D-Cysteine => Pyruvate. D-Cysteine + H2O <=> Hydrogen sulfide + Ammonia + Pyruvate (R01874, EC 4.4.1.15). Catalysed by D-cysteine desulfhydrase: GU700_10700.
* LL-2,6-Diaminoheptanedioate <=> meso-2,6-Diaminoheptanedioate (R02735, EC 5.1.1.7). Catalysed by diaminopimelate epimerase: GU700_12395.
* meso-2,6-Diaminoheptanedioate => L-Lysine. meso-2,6-Diaminoheptanedioate <=> L-Lysine + CO2 (R00451, EC 4.1.1.20). Catalysed by diaminopimelate decarboxylase: lysA (GU700_08000), GU700_15835.
* D-Lysine => 6-Amino-2-oxohexanoate. D-Lysine + 2-Oxo acid <=> 6-Amino-2-oxohexanoate + D-Amino acid (R02851, EC 2.6.1.21). Catalysed by D-alanine transaminase: GU700_04310.

Compounds on the reference map, across all species
Pyruvate; L-Glutamate; 2-Oxoglutarate; Oxaloacetate; Glycine; L-Alanine; L-Lysine; L-Aspartate; L-Arginine; L-Glutamine; L-Serine; L-Methionine; L-Ornithine; L-Phenylalanine; Acetaldehyde; L-Cysteine; D-Alanine; Putrescine; L-Histidine; L-Proline; Phenylpyruvate; L-Threonine; D-Glutamate; D-Aspartate; 5-Aminopentanoate; 2,5-Dioxopentanoate; D-Ornithine; N-Acetyl-L-glutamate; LL-2,6-Diaminoheptanedioate; meso-2,6-Diaminoheptanedioate; UDP-N-acetylmuramoyl-L-alanyl-D-glutamate; D-Lysine; D-Serine; D-Proline; D-Arginine; D-Cysteine; D-Glutamine; D-Threonine; D-Methionine; D-Alanyl-D-alanine; 5-Amino-2-oxopentanoic acid; Hydroxyproline; 4-Methylthio-2-oxobutanoic acid; Bacitracin; Cadaverine; D-Lombricine; 5-Oxo-D-proline; D-Phenylalanine; N-Phospho-D-lombricine; 6-Amino-2-oxohexanoate; 2-Amino-4-oxopentanoic acid; cis-4-Hydroxy-D-proline; 1-Pyrroline-2-carboxylate; 5-Guanidino-2-oxopentanoate; 5-D-Glutamyl-D-glutamyl-peptide; (2R,4S)-2,4-Diaminopentanoate; O-D-Alanyl-poly(ribitol phosphate); 1-Pyrroline-4-hydroxy-2-carboxylate; D-Alanyl-alanyl-poly(glycerolphosphate); (2R,5S)-2,5-Diaminohexanoate; N-Acetyl-D-phenylalanine; 2-Amino-5-oxohexanoate; Linatine; 2-Oxo-4-hydroxy-5-aminovalerate; Pyrrole-2-carboxylate; D-Histidine; Staphylopine; (2S)-2-Amino-4-{[(1R)-1-carboxy-2-(1H-imidazol-4-yl)ethyl]amino}butanoate; N-Acetyl-D-glutamate

Related pathways
* Glycolysis / Gluconeogenesis; Citrate cycle (TCA cycle); Alanine, aspartate and glutamate metabolism; Glycine, serine and threonine metabolism; Cysteine and methionine metabolism; Lysine biosynthesis; Lysine degradation; Arginine and proline metabolism; Histidine metabolism; Phenylalanine metabolism; Peptidoglycan biosynthesis; Pyruvate metabolism
